mixed acid fermentation in an organism or community that the file does not name
Subsystem of 376_genome (pavan-kumar-s/community_modelling), a genome-scale metabolic model of an organism or community that the file does not name. It holds 55 reactions and 17 genes.

reaction | equation | compartment | EC | gene rule | PMID
ATP:pyruvate 2-O-phosphotransferase | H+ + ADP + Phosphoenolpyruvate → Pyruvate + ATP | cytosol | 2.7.1.40 | NODE_1_32400_30985 | -
Acetyl-CoA:formate C-acetyltransferase | Pyruvate + CoA → Acetyl-CoA + Formate | cytosol | 2.3.1.54 | NODE_2_296449_298656 | -
acetaldehyde:NAD+ oxidoreductase (CoA-acetylating) | NAD + CoA + Acetaldehyde ⇌ H+ + NADH + Acetyl-CoA | cytosol | 1.2.1.10 | - | -
acetyl-CoA:phosphate acetyltransferase | Phosphate + Acetyl-CoA ⇌ CoA + Acetylphosphate | cytosol | 2.3.1.8 | NODE_1_1241459_1242451 | -
ATP:acetate phosphotransferase | ATP + Acetate ⇌ ADP + Acetylphosphate | cytosol | 2.7.2.1 | NODE_1_1242516_1243712 | -
acetyl-CoA:oxaloacetate C-acetyltransferase (thioester-hydrolysing) | H2O + Acetyl-CoA + Oxaloacetate → H+ + CoA + Citrate | cytosol | 2.3.3.16, 2.3.3.1, 4.1.3.7 | NODE_2_846035_847456 | -
citrate hydroxymutase | Citrate ⇌ Isocitrate | cytosol | 4.2.1.3, 4.2.1.4 | NODE_1_1901668_1903815 | -
Isocitrate:NADP+ oxidoreductase (decarboxylating) | NADP + Isocitrate → CO2 + 2-Oxoglutarate + NADPH | cytosol | 1.1.1.42 | NODE_1_1903834_1905009 | -
Isocitrate:NADP+ oxidoreductase (decarboxylating) | NADP + Isocitrate ⇌ H+ + NADPH + Oxalosuccinate | cytosol | 1.1.1.42 | NODE_1_1903834_1905009 | -
oxalosuccinate carboxy-lyase (2-oxoglutarate-forming) | H+ + Oxalosuccinate → CO2 + 2-Oxoglutarate | cytosol | 1.1.1.42 | NODE_1_1903834_1905009 | -
Isocitrate:NADP+ oxidoreductase | NADP + D-threo-Isocitric acid ⇌ H+ + NADPH + Oxalosuccinate | cytosol | 1.1.1.42 | NODE_1_1903834_1905009 | -
Isocitrate:NADP+ oxidoreductase | NADP + D-erythro-Isocitric acid ⇌ H+ + NADPH + Oxalosuccinate | cytosol | 1.1.1.42 | NODE_1_1903834_1905009 | -
isocitrate hydro-lyase (cis-aconitate-forming) | Isocitrate ⇌ H2O + cis-Aconitate | cytosol | 4.2.1.3, 4.2.1.4 | NODE_1_1901668_1903815 | -
citrate hydro-lyase (cis-aconitate-forming) | Citrate ⇌ H2O + cis-Aconitate | cytosol | 4.2.1.3, 4.2.1.4 | NODE_1_1901668_1903815 | -
isocitrate hydro-lyase (cis-aconitate-forming) | D-threo-Isocitric acid ⇌ H2O + cis-Aconitate | cytosol | 4.2.1.3, 4.2.1.4 | NODE_1_1901668_1903815 | -
isocitrate hydro-lyase (cis-aconitate-forming) | D-erythro-Isocitric acid ⇌ H2O + cis-Aconitate | cytosol | 4.2.1.3, 4.2.1.4 | NODE_1_1901668_1903815 | -
citrate hydroxymutase | Citrate ⇌ D-threo-Isocitric acid | cytosol | 4.2.1.3, 4.2.1.4 | NODE_1_1901668_1903815 | -
Isocitrate:NADP+ oxidoreductase (decarboxylating) | NADP + D-threo-Isocitric acid → CO2 + 2-Oxoglutarate + NADPH | cytosol | 1.1.1.42 | NODE_1_1903834_1905009 | -
citrate hydroxymutase | Citrate ⇌ D-erythro-Isocitric acid | cytosol | 4.2.1.3, 4.2.1.4 | NODE_1_1901668_1903815 | -
Isocitrate:NADP+ oxidoreductase (decarboxylating) | NADP + D-erythro-Isocitric acid → CO2 + 2-Oxoglutarate + NADPH | cytosol | 1.1.1.42 | NODE_1_1903834_1905009 | -
(R)-Lactate:NAD+ oxidoreductase | NAD + D-Lactate ⇌ Pyruvate + H+ + NADH | cytosol | 1.1.1.28 | NODE_5_400100_399120 | -
(S)-malate:NAD+ oxidoreductase | NAD + L-Malate ⇌ H+ + NADH + Oxaloacetate | cytosol | 1.1.1.37 | NODE_10_160814_161731 | -
phosphate:oxaloacetate carboxy-lyase (adding phosphate;phosphoenolpyruvate-forming) | CO2 + H2O + Phosphoenolpyruvate → H+ + Phosphate + Oxaloacetate | cytosol | 4.1.1.31 | - | -
GTP:pyruvate 2-O-phosphotransferase | H+ + Phosphoenolpyruvate + GDP → Pyruvate + GTP | cytosol | 2.7.1.40 | NODE_1_32400_30985 | -
CTP:pyruvate 2-O-phosphotransferase | H+ + Phosphoenolpyruvate + CDP → Pyruvate + CTP | cytosol | 2.7.1.40 | NODE_1_32400_30985 | -
UTP:pyruvate 2-O-phosphotransferase | H+ + UDP + Phosphoenolpyruvate → Pyruvate + UTP | cytosol | 2.7.1.40 | NODE_1_32400_30985 | -
ITP:pyruvate 2-O-phosphotransferase | H+ + Phosphoenolpyruvate + IDP → Pyruvate + ITP | cytosol | 2.7.1.40 | NODE_1_32400_30985 | -
Ethanol:NAD+ oxidoreductase | NAD + Ethanol ⇌ H+ + NADH + Acetaldehyde | cytosol | 1.1.1.1 | NODE_1_1353937_1355085 | -
Glycerol:NAD+ oxidoreductase | NAD + Glycerol ⇌ H+ + NADH + D-Glyceraldehyde | cytosol | 1.1.1.1 | NODE_1_1353937_1355085 or NODE_2_241252_242076 or NODE_6_270211_269405 | -
(S)-malate hydro-lyase (fumarate-forming) | L-Malate ⇌ H2O + Fumarate | cytosol | 4.2.1.2 | NODE_1_1607246_1608880 or NODE_8_235759_237141 | -
fumarate reductase | Fumarate + Menaquinol 8 → Succinate + Menaquinone 8 | cytosol | 1.3.5.1 | NODE_1_200805_202775 or NODE_1_513020_511458 | -
succinate dehydrogenase (menaquinol 7:0 proton) | Fumarate [cytosol] + mql7 [extracellular space] ⇌ Succinate [cytosol] + Menaquinone 7 [extracellular space] | several | 1.3.5.1 | NODE_1_200805_202775 or NODE_1_513020_511458 | -
fumarate reductase | Fumarate + 2-Demethylmenaquinol 8 → Succinate + 2-Demethylmenaquinone 8 | cytosol | 1.3.5.1 | NODE_1_200805_202775 or NODE_1_513020_511458 | -
fumarate reductase | Fumarate + Menaquinol6 → Succinate + Menaquinone6 | cytosol | 1.3.5.4 | NODE_1_512933_511449 | -
succinate dehydrogenase (methylmenaquinol 7: 0proton) | Fumarate [cytosol] + methymenaquinol 7 [extracellular space] → Succinate [cytosol] + methylmenaquinone 7 [extracellular space] | several | 1.3.5.1 | NODE_1_200805_202775 or NODE_1_513020_511458 | -
dATP:pyruvate 2-O-phosphotransferase | H+ + Phosphoenolpyruvate + dADP → Pyruvate + dATP | cytosol | 2.7.1.40 | NODE_1_32400_30985 | -
butanal:NAD+ oxidoreductase (CoA-acylating) | NAD + CoA + Butanal ⇌ H+ + NADH + Butyryl-CoA | cytosol | 1.2.1.10 | - | -
dGTP:pyruvate 2-O-phosphotransferase | H+ + Phosphoenolpyruvate + dGDP → Pyruvate + dGTP | cytosol | 2.7.1.40 | NODE_1_32400_30985 | -
Retinol:NAD+ oxidoreductase | NAD + Retinol ⇌ H+ + NADH + Retinal | cytosol | 1.1.1.1 | NODE_1_1353937_1355085 | -
NTP:pyruvate O2-phosphotransferase | H+ + Phosphoenolpyruvate + NDP → Pyruvate + NTP | cytosol | 2.7.1.40 | NODE_1_32400_30985 | -
Propane-1,3-diol:NAD+ 1-oxidoreductase | H+ + NADH + Propanal ⇌ NAD + Optal | cytosol | 1.1.1.1 | NODE_1_1353937_1355085 | -
Phenylethylalcohol:NAD+ oxidoreductase | NAD + 2-phenylethanol ⇌ H+ + NADH + alpha-Tolualdehyde | cytosol | 1.1.1.1 | NODE_1_1353937_1355085 | -
4-Hydroxyphenylethanol:NAD+ oxidoreductase | NAD + Tyrosol ⇌ H+ + NADH + 4-Hydroxyphenylacetaldehyde | cytosol | 1.1.1.1 | NODE_1_1353937_1355085 | -
rxn03282 | NAD + 5beta-Cholestane-3alpha,7alpha,26-triol ⇌ H+ + NADH + 3alpha,7alpha-Dihydroxy-5beta-cholestan-26-al | cytosol | 1.1.1.1 | NODE_1_1353937_1355085 | -
3,4-Dihydroxyphenylethyleneglycol:NAD+ oxidoreductase | NAD + 3,4-Dihydroxyphenylethyleneglycol ⇌ H+ + NADH + 3,4-Dihydroxymandelaldehyde | cytosol | 1.1.1.1 | NODE_1_1353937_1355085 | -
3-Methylbutanol:NAD(P) oxidoreductase | NAD + Isoamyl alcohol ⇌ H+ + NADH + 3-Methylbutanal | cytosol | 1.1.1.1 | NODE_1_1353937_1355085 | -
1-hydroxymethylnaphthalene:NAD+ oxidoreductase | NAD + 1-Naphthalenemethanol ⇌ H+ + NADH + 1-Naphthaldehyde | cytosol | 1.1.1.1 | NODE_1_1353937_1355085 | -
(2-naphthyl)methanol:NAD+ oxidoreductase | NAD + (2-Naphthyl)methanol ⇌ H+ + NADH + 2-Naphthaldehyde | cytosol | 1.1.1.1 | NODE_1_1353937_1355085 | -
propanoyl-CoA:formate C-propanoyltransferase | CoA + 2-Oxobutyrate → Formate + Propionyl-CoA | cytosol | 2.3.1.54 | NODE_2_296449_298656 | -
Trichloroethanol:NAD+ oxidoreductase | H+ + NADH + Chloral hydrate → H2O + NAD + Trichloroethanol | cytosol | 1.1.1.1 | NODE_1_1353937_1355085 | -
alcophosphamide:NAD+ oxidoreductase | H+ + NADH + Aldophosphamide ⇌ NAD + Alcophosphamide | cytosol | 1.1.1.1 | NODE_1_1353937_1355085 | -
2-phenyl-1,3-propanediol monocarbamate:NAD+ oxidoreductase | NAD + 2-Phenyl-1,3-propanediol monocarbamate ⇌ H+ + NADH + 3-Carbamoyl-2-phenylpropionaldehyde | cytosol | 1.1.1.1 | NODE_1_1353937_1355085 | -
4-hydroxy-5-phenyltetrahydro-1,3-oxazin-2-one:NAD+ oxidoreductase | NAD + 4-Hydroxy-5-phenyltetrahydro-1,3-oxazin-2-one ⇌ H+ + NADH + 5-Phenyl-1,3-oxazinane-2,4-dione | cytosol | 1.1.1.1 | NODE_1_1353937_1355085 | -
trans-3-Chloro-2-propene-1-ol:NAD+ oxidoreductase | NAD + trans-3-Chloro-2-propene-1-ol ⇌ H+ + NADH + 3-Chloroallyl aldehyde | cytosol | 1.1.1.1 | NODE_1_1353937_1355085 | -
cis-3-Chloro-2-propene-1-ol:NAD+ oxidoreductase | NAD + cis-3-Chloro-2-propene-1-ol ⇌ H+ + NADH + cis-3-Chloroallyl aldehyde | cytosol | 1.1.1.1 | NODE_1_1353937_1355085 | -

Genes: NODE_1_32400_30985, NODE_2_296449_298656, NODE_1_1241459_1242451, NODE_1_1903834_1905009, NODE_1_1242516_1243712, NODE_10_160814_161731, NODE_2_846035_847456, NODE_5_400100_399120, NODE_1_1353937_1355085, NODE_2_241252_242076, NODE_6_270211_269405, NODE_1_1607246_1608880, NODE_8_235759_237141, NODE_1_1901668_1903815, NODE_1_200805_202775, NODE_1_513020_511458, NODE_1_512933_511449